Pathway: Benzoate degradation - Rhizobium sp. SL42
KEGG pathway rhiu00362
Organism: Rhizobium sp. SL42 (Prokaryotes > Bacteria > Alphaproteobacteria > Rhizobium)
Projected from a reference pathway through KEGG orthologs, so not all of it need apply to this organism.
Only part of this genome's gene assignments is listed here.
Class: Metabolism > Xenobiotics biodegradation and metabolism

[Reactions]
* Catechol => cis,cis-Muconate. Catechol + Oxygen <=> cis,cis-Muconate (R00817, EC 1.13.11.1). Catalysed by catechol 1,2-dioxygenase: catA (IM739_21300).
* 3-Oxoadipate => 3-Oxoadipyl-CoA. Succinyl-CoA + 3-Oxoadipate <=> Succinate + 3-Oxoadipyl-CoA (R02990, EC 2.8.3.6). Catalysed by 3-oxoadipate CoA-transferase, beta subunit: IM739_18715.
* 3-Oxoadipyl-CoA => Succinyl-CoA + Acetyl-CoA. Succinyl-CoA + Acetyl-CoA <=> CoA + 3-Oxoadipyl-CoA (R00829, EC 2.3.1.174). Catalysed by 3-oxoadipyl-CoA thiolase: pcaF (IM739_18720).
* 3,4-Dihydroxybenzoate => 3-Carboxy-cis,cis-muconate. 3,4-Dihydroxybenzoate + Oxygen <=> 3-Carboxy-cis,cis-muconate (R01631, EC 1.13.11.3). Catalysed by protocatechuate 3,4-dioxygenase, beta subunit: pcaH (IM739_18685).
* 4-Hydroxybenzoate <=> 3,4-Dihydroxybenzoate. 4-Hydroxybenzoate + Oxygen + NADPH + H+ <=> 3,4-Dihydroxybenzoate + NADP+ + H2O (R01298, EC 1.14.13.2). Catalysed by p-hydroxybenzoate 3-monooxygenase: pobA (IM739_20300).
* Benzoate => (1R,6S)-1,6-Dihydroxycyclohexa-2,4-diene-1-carboxylate. Benzoate + NADH + H+ + Oxygen <=> (1R,6S)-1,6-Dihydroxycyclohexa-2,4-diene-1-carboxylate + NAD+ (R05621, EC 1.14.12.10). Catalysed by benzoate/toluate 1,2-dioxygenase subunit beta: benB (IM739_21290).
* Benzoate => (1R,6S)-1,6-Dihydroxycyclohexa-2,4-diene-1-carboxylate. Benzoate + NADPH + H+ + Oxygen <=> (1R,6S)-1,6-Dihydroxycyclohexa-2,4-diene-1-carboxylate + NADP+ (R05622, EC 1.14.12.10). Catalysed by benzoate/toluate 1,2-dioxygenase subunit beta: benB.
